Methionine and cysteine metabolism in Escherichia coli O26 H11 str CVM10030
Subsystem of AGORA2 Escherichia coli O26 H11 str CVM10030, a genome-scale metabolic model of Escherichia coli O26 H11 str CVM10030, version 2.01. It holds 20 reactions and 22 genes.

reaction | equation | compartment | EC | gene rule | PMID
5MTHCYST: Methyltransferase | 5 Methyltetrahydropteroyltri L glutamate + S-Adenosyl-L-homocysteine + H+ <=> S-Adenosyl-L-methionine + Tetrahydropteroyltri L glutamate | cytosol | 2.1.1.- | BC46_RS21015 | -
AHCYSNS_r: S-adenosylhomocysteine nucleosidase reversible | S-Adenosyl-L-homocysteine + H2O <=> Adenine + S-Ribosyl-L-homocysteine | cytosol | 3.2.2.9 | BC46_RS22325 and BC46_RS22325 | -
RHCCE: S-ribosylhomocysteine cleavage enzyme | S-Ribosyl-L-homocysteine => 4,5-dihydroxy-2,3-pentanedione + L-homocysteine | cytosol | 4.4.1.21 | BC46_RS04115 | -
CYSTS: Cystathionine Beta-Synthase | L-homocysteine + L-serine => L-cystathionine + H2O | cytosol | 4.2.1.22 | 1165952.3.684_5.peg or 1165952.3.690_7.peg | -
CYSTL: cystathionine b-lyase | L-cystathionine + H2O => L-homocysteine + Ammonium + Pyruvate | cytosol | 4.4.1.8 | 1165952.3.16_18.peg | -
METS: Methionine Synthase | 5-Methyltetrahydrofolate + L-homocysteine => H+ + L-methionine + 5,6,7,8-Tetrahydrofolate | cytosol | 2.1.1.13 | 1165952.3.3370.peg | -
METAT: Methionine Adenosyltransferase | ATP + H2O + L-methionine => S-Adenosyl-L-methionine + phosphate + Diphosphate | cytosol | 2.5.1.6 | BC46_RS17335 | -
METSOXR1r: L-methionine-S-oxide reductase, reversible | L-Methionine Sulfoxide + Reduced thioredoxin <=> H2O + L-methionine + Oxidized thioredoxin | cytosol | 1.8.4.13, 1.8.4.14 | BC46_RS19770 | -
CYSS3r: cysteine synthase (Thiosulfate) | O-Acetyl-L-serine + Reduced thioredoxin + thiosulfate(2-) <=> Acetate + L-cysteine + H+ + Sulfite + Oxidized thioredoxin | cytosol | 2.5.1.47 | BC46_RS24005 | -
CYSDS: Cysteine Desulfhydrase | L-cysteine + H2O => Hydrogen sulfide + Ammonium + Pyruvate | cytosol | 4.4.1.1 | BC46_RS27145 | -
CYSS: cysteine synthase | O-Acetyl-L-serine + Hydrogen sulfide => Acetate + L-cysteine + H+ | cytosol | 2.5.1.47 | 1165952.3.684_5.peg or 1165952.3.690_7.peg | -
METB1: O-Acetyl-L-homoserine succinate-lyase (adding cysteine) | O-Acetyl-L-homoserine + L-cysteine => Acetate + L-cystathionine + H+ | cytosol | 2.5.1.48 | 1165952.3.5305.peg | -
SHSL1r: O-succinylhomoserine lyase reversible | L-cysteine + O-Succinyl-L-homoserine <=> L-cystathionine + H+ + Succinate | cytosol | 4.2.99.9 | BC46_RS01245 | -
SHSL4r: O-succinylhomoserine lyase (elimination), reversible | H2O + O-Succinyl-L-homoserine <=> 2-Oxobutanoate + H+ + Ammonium + Succinate | cytosol | 4.2.99.9 | BC46_RS01245 | -
MTHPTGHM: 5 methyltetrahydropteroyltriglutamate homocysteine S methyltransferase | 5 Methyltetrahydropteroyltri L glutamate + L-homocysteine => L-methionine + Tetrahydropteroyltri L glutamate | cytosol | 2.1.1.14 | 1165952.3.1307_18.peg | -
HSST: homoserine O-succinyltransferase | L-homoserine + Succinyl-CoA => CoA + O-Succinyl-L-homoserine | cytosol | 2.3.1.46 | 1165952.3.3363.peg | -
RE3009C | Phosphoadenosine phosphosulfate + Reduced thioredoxin => 2 H+ + adenosine 3,5-bismonophosphate(4-) + Sulfite + Oxidized thioredoxin | cytosol | - | unknown gene and BC46_RS05705 | -
SERATi: Serine acetyltransferase (EC 2.3.1.30) | Acetyl-CoA + L-serine => O-Acetyl-L-serine + CoA | cytosol | 2.3.1.30 | 1165952.3.1936_1.peg or 1165952.3.4813_1.peg | -
UNK3: 2-keto-4-methylthiobutyrate transamination | 2-keto-4-methylthiobutyrate + L-glutamate => 2-Oxoglutarate + L-methionine | cytosol | 2.6.1.5, 2.6.1.57 | BC46_RS23115 | -
r0060: L-Serine Ammonia-Lyase Ec:4.3.1.17 | L-serine => Ammonium + Pyruvate | cytosol | 4.3.1.17 | (BC46_RS05885 or BC46_RS26655 or BC46_RS11910) and (BC46_RS05885 or BC46_RS26655 or BC46_RS11910) | -